One subsystem of KBase model GCF_000442645.1, a genome-scale metabolic model of Corynebacterium maris DSM 45190: 10 reactions and 11 genes.
The model file names no subsystems; reactions are grouped by the subsystem or pathway that their identifiers have in BiGG, VMH, KEGG or MetaCyc, so a group may be only a fragment of its pathway.

reaction | equation | compartment | EC | gene rule | PMID
UDP-N-acetylmuramate:NADP+ oxidoreductase | NADP + UDP-MurNAc ⇌ NADPH + H+ + UDP-N-acetylglucosamine enolpyruvate | cytosol | 1.1.1.158, 1.3.1.98 | B841_RS01925 | -
Phosphoenolpyruvate:UDP-N-acetyl-D-glucosamine 1-carboxyvinyl-transferase | UDP-N-acetylglucosamine + Phosphoenolpyruvate ⇌ Phosphate + UDP-N-acetylglucosamine enolpyruvate | cytosol | 2.5.1.7 | B841_RS10965 | -
chitobiose N-acetylglucosaminohydrolase | H2O + Chitobiose → 2 N-Acetyl-D-glucosamine | cytosol | 3.2.1.52 | B841_RS12080 | -
Acetyl-CoA:D-glucosamine-1-phosphate N-acetyltransferase | Acetyl-CoA + D-Glucosamine1-phosphate → CoA + H+ + N-Acetyl-D-glucosamine1-phosphate | cytosol | 2.3.1.157 | B841_RS04435 | -
UTP:N-acetyl-alpha-D-glucosamine-1-phosphate uridylyltransferase | UTP + N-Acetyl-D-glucosamine1-phosphate ⇌ PPi + UDP-N-acetylglucosamine | cytosol | 2.7.7.23 | B841_RS04435 | -
UDP-N-acetyl-D-glucosamine 2-epimerase | H2O + UDP-N-acetylglucosamine → UDP + N-Acetyl-D-mannosamine | cytosol | 3.2.1.183, 5.1.3.14 | B841_RS09735 and B841_RS09415 | -
UDP-N-acetyl-D-glucosamine 4-epimerase | UDP-N-acetylglucosamine ⇌ UDP-N-acetyl-D-galactosamine | cytosol | 5.1.3.2, 5.1.3.7 | B841_RS01790 and B841_RS07735 and B841_RS05215 | -
UDP-N-acetyl-D-glucosamine 2-epimerase | UDP-N-acetylglucosamine ⇌ UDP-N-acetyl-D-mannosamine | cytosol | 5.1.3.14 | B841_RS09735 and B841_RS09415 | -
D-Glucosamine 1-phosphate 1,6-phosphomutase | D-Glucosamine1-phosphate ⇌ D-Glucosamine phosphate | cytosol | 5.4.2.10 | B841_RS02860 | -
D-glucosamine-6-phosphate aminohydrolase (ketol isomerizing) | H2O + D-Glucosamine phosphate → NH3 + D-fructose-6-phosphate | cytosol | 3.5.99.6 | B841_RS11310 | -

Genes: B841_RS09735, B841_RS09415, B841_RS01790, B841_RS07735, B841_RS05215, B841_RS11310, B841_RS01925, B841_RS10965, B841_RS12080, B841_RS04435, B841_RS02860

Subsystem: Amino sugar and nucleotide sugar metabolism